One subsystem of Phaseolus_vulgaris_SEED_model (dengxiao01/model_contorl), a genome-scale metabolic model of Phaseolus vulgaris: 10 reactions and 30 genes.
The model file names no subsystems; reactions are grouped by the subsystem or pathway that their identifiers have in BiGG, VMH, KEGG or MetaCyc, so a group may be only a fragment of its pathway.

- H+ + UDPglucuronate => CO2 + UDP-xylose in the cytosol_0. UDP D glucuronate carboxy lyase UDP D xylose forming (EC 4.1.1.35), encoded by Phvul.007G159700.1 or Phvul.007G146300.1 or Phvul.011G092900.1 or Phvul.003G096800.1 or Phvul.001G207400.1 or Phvul.011G088900.1 or Phvul.011G065800.1 or Phvul.005G142500.1 or Phvul.005G128500.1.
- H2O + Sucrose => ALPHA-D-GLUCOSE + FRUCTOSE in the stroma_0. sucrose alpha glucohydrolase d0 (EC 3.2.1.20, 3.2.1.26, 3.2.1.48), encoded by Phvul.007G203100.1 or Phvul.007G091300.1 or Phvul.002G266600.1 or Phvul.003G118400.1 or Phvul.001G224200.1 or Phvul.009G000400.1.
- ATP + FRUCTOSE => ADP + H+ + 6-O-phosphonato-beta-D-fructofuranose in the stroma_0. ATP:D-fructose 6-phosphotransferase (EC 2.7.1.1, 2.7.1.4), encoded by Phvul.008G234800.1 or Phvul.011G053800.1 or Phvul.005G153300.1 or Phvul.004G123400.1 or Phvul.007G113500.1 or Phvul.007G065200.1.
- H2O + Sucrose => ALPHA-D-GLUCOSE + FRUCTOSE in the mitochondria_0. sucrose alpha glucohydrolase m0 (EC 3.2.1.20, 3.2.1.26, 3.2.1.48), encoded by Phvul.007G203100.1 or Phvul.007G091300.1 or Phvul.002G266600.1 or Phvul.003G118400.1 or Phvul.001G224200.1 or Phvul.009G000400.1.
- ATP + FRUCTOSE => ADP + H+ + 6-O-phosphonato-beta-D-fructofuranose in the mitochondria_0. ATP:D-fructose 6-phosphotransferase (EC 2.7.1.1, 2.7.1.4), encoded by Phvul.011G023700.1 or Phvul.010G144900.1 or Phvul.004G175500.1 or Phvul.002G308400.1.
- H2O + Sucrose => ALPHA-D-GLUCOSE + FRUCTOSE in the nucleus_0. sucrose alpha glucohydrolase n0 (EC 3.2.1.20, 3.2.1.26, 3.2.1.48), encoded by Phvul.007G203100.1 or Phvul.007G091300.1 or Phvul.002G266600.1 or Phvul.003G118400.1 or Phvul.001G224200.1 or Phvul.009G000400.1.
- H2O + 6-Phosphosucrose <=> Phosphate + Sucrose in the cytosol_0. sucrose 6F phosphate phosphohydrolase (EC 3.1.3.24), encoded by Phvul.007G265500.1 or Phvul.007G233700.1.
- H2O + Sucrose => ALPHA-D-GLUCOSE + FRUCTOSE in the cytosol_0. sucrose alpha glucohydrolase (EC 3.2.1.20, 3.2.1.26, 3.2.1.48), encoded by Phvul.007G203100.1 or Phvul.007G091300.1 or Phvul.002G266600.1 or Phvul.003G118400.1 or Phvul.001G224200.1 or Phvul.009G000400.1.
- ATP + FRUCTOSE => ADP + H+ + 6-O-phosphonato-beta-D-fructofuranose in the cytosol_0. ATP:D-fructose 6-phosphotransferase (EC 2.7.1.1, 2.7.1.4), encoded by Phvul.008G234800.1 or Phvul.011G053800.1 or Phvul.005G153300.1 or Phvul.004G123400.1 or Phvul.007G113500.1 or Phvul.007G065200.1.
- UDP-glucose + 6-O-phosphonato-beta-D-fructofuranose <=> UDP + 6-Phosphosucrose in the cytosol_0. UDP glucose D fructose 6 phosphate 2 alpha D glucosyltransferase (EC 2.4.1.14), encoded by Phvul.005G002600.1 or Phvul.006G031700.1 or Phvul.003G170100.1.

Subsystem: Starch and sucrose metabolism